Aminoacyl-tRNA biosynthesis - Geobacillus sp. LC300
KEGG pathway gel00970
Organism: Geobacillus sp. LC300 (Prokaryotes > Bacteria > Bacilli > Geobacillus)
The steps and any description are KEGG's general ones. This genome's genes are matched to them by orthology.
Only part of this genome's gene assignments is listed here.
Class: Genetic Information Processing > Translation

Reactions:
  L-Tyrosine => L-Tyrosyl-tRNA(Tyr). ATP + L-Tyrosine + tRNA(Tyr) <=> AMP + Diphosphate + L-Tyrosyl-tRNA(Tyr) (R02918, EC 6.1.1.1). Catalysed by tyrosyl-tRNA synthetase: IB49_05870.
  L-Alanine => L-Alanyl-tRNA. ATP + L-Alanine + tRNA(Ala) <=> AMP + Diphosphate + L-Alanyl-tRNA (R03038, EC 6.1.1.7). Catalysed by alanyl-tRNA synthetase: alaS (IB49_04645).
  L-Arginine => L-Arginyl-tRNA(Arg). ATP + L-Arginine + tRNA(Arg) <=> AMP + Diphosphate + L-Arginyl-tRNA(Arg) (R03646, EC 6.1.1.19). Catalysed by arginyl-tRNA synthetase: argS (IB49_09560).
  L-Asparagine => L-Asparaginyl-tRNA(Asn). ATP + L-Asparagine + tRNA(Asn) <=> AMP + Diphosphate + L-Asparaginyl-tRNA(Asn) (R03648, EC 6.1.1.22). Catalysed by asparaginyl-tRNA synthetase: asnC (IB49_02625).
  L-Asparaginyl-tRNA(Asn) => L-Aspartyl-tRNA(Asn). L-Asparaginyl-tRNA(Asn) + L-Glutamate + Orthophosphate + ADP <=> L-Aspartyl-tRNA(Asn) + L-Glutamine + ATP + H2O (R04212, EC 6.3.5.6). Catalysed by aspartyl-tRNA(Asn)/glutamyl-tRNA(Gln) amidotransferase subunit A: gatA (IB49_11830); aspartyl-tRNA(Asn)/glutamyl-tRNA(Gln) amidotransferase subunit C: IB49_11825.
  L-Cysteine => L-Cysteinyl-tRNA(Cys). ATP + L-Cysteine + tRNA(Cys) <=> AMP + Diphosphate + L-Cysteinyl-tRNA(Cys) (R03650, EC 6.1.1.16). Catalysed by cysteinyl-tRNA synthetase: IB49_10710.
  L-Glutamate => L-Glutamyl-tRNA(Gln). ATP + L-Glutamate + tRNA(Gln) <=> AMP + Diphosphate + L-Glutamyl-tRNA(Gln) (R03651, EC 6.1.1.24). Catalysed by nondiscriminating glutamyl-tRNA synthetase: IB49_10700.
  Glutaminyl-tRNA => L-Glutamyl-tRNA(Gln). Glutaminyl-tRNA + L-Glutamate + Orthophosphate + ADP <=> L-Glutamyl-tRNA(Gln) + L-Glutamine + ATP + H2O (R03905, EC 6.3.5.7). Catalysed by aspartyl-tRNA(Asn)/glutamyl-tRNA(Gln) amidotransferase subunit A: gatA; aspartyl-tRNA(Asn)/glutamyl-tRNA(Gln) amidotransferase subunit C: IB49_11825.
  Glycine => Glycyl-tRNA(Gly). ATP + Glycine + tRNA(Gly) <=> AMP + Diphosphate + Glycyl-tRNA(Gly) (R03654, EC 6.1.1.14). Catalysed by glycyl-tRNA synthetase: IB49_09715.
  L-Histidine => L-Histidyl-tRNA(His). ATP + L-Histidine + tRNA(His) <=> AMP + Diphosphate + L-Histidyl-tRNA(His) (R03655, EC 6.1.1.21). Catalysed by histidyl-tRNA synthetase: IB49_04730.
  L-Isoleucine => L-Isoleucyl-tRNA(Ile). ATP + L-Isoleucine + tRNA(Ile) <=> AMP + Diphosphate + L-Isoleucyl-tRNA(Ile) (R03656, EC 6.1.1.5). Catalysed by isoleucyl-tRNA synthetase: ileS (IB49_15960).
  L-Leucine => L-Leucyl-tRNA. ATP + L-Leucine + tRNA(Leu) <=> AMP + Diphosphate + L-Leucyl-tRNA (R03657, EC 6.1.1.4). Catalysed by leucyl-tRNA synthetase: IB49_06080.
  L-Lysine => L-Lysyl-tRNA. ATP + L-Lysine + tRNA(Lys) <=> AMP + Diphosphate + L-Lysyl-tRNA (R03658, EC 6.1.1.6). Catalysed by lysyl-tRNA synthetase, class II: IB49_10590.
  L-Methionine => L-Methionyl-tRNA. ATP + L-Methionine + tRNA(Met) <=> AMP + Diphosphate + L-Methionyl-tRNA (R03659, EC 6.1.1.10). Catalysed by methionyl-tRNA synthetase: IB49_10355.
  L-Phenylalanine => L-Phenylalanyl-tRNA(Phe). ATP + L-Phenylalanine + tRNA(Phe) <=> AMP + Diphosphate + L-Phenylalanyl-tRNA(Phe) (R03660, EC 6.1.1.20). Catalysed by phenylalanyl-tRNA synthetase alpha chain: pheS (IB49_05420); phenylalanyl-tRNA synthetase beta chain: IB49_05415.
  L-Proline => L-Prolyl-tRNA(Pro). ATP + L-Proline + tRNA(Pro) <=> AMP + Diphosphate + L-Prolyl-tRNA(Pro) (R03661, EC 6.1.1.15). Catalysed by prolyl-tRNA synthetase: IB49_16515.
  L-Serine => L-Seryl-tRNA(Ser). ATP + L-Serine + tRNA(Ser) <=> AMP + Diphosphate + L-Seryl-tRNA(Ser) (R03662, EC 6.1.1.11). Catalysed by seryl-tRNA synthetase: IB49_10235.
  L-Threonine => L-Threonyl-tRNA(Thr). ATP + L-Threonine + tRNA(Thr) <=> AMP + Diphosphate + L-Threonyl-tRNA(Thr) (R03663, EC 6.1.1.3). Catalysed by threonyl-tRNA synthetase: IB49_05480.
  L-Tryptophan => L-Tryptophanyl-tRNA(Trp). ATP + L-Tryptophan + tRNA(Trp) <=> AMP + Diphosphate + L-Tryptophanyl-tRNA(Trp) (R03664, EC 6.1.1.2). Catalysed by tryptophanyl-tRNA synthetase: IB49_14365.
  L-Valine => L-Valyl-tRNA(Val). ATP + L-Valine + tRNA(Val) <=> AMP + Diphosphate + L-Valyl-tRNA(Val) (R03665, EC 6.1.1.9). Catalysed by valyl-tRNA synthetase: valS (IB49_05070).
  L-Aspartate => L-Aspartyl-tRNA(Asp). tRNA(Asp) + L-Aspartate + ATP <=> L-Aspartyl-tRNA(Asp) + Diphosphate + AMP (R05577, EC 6.1.1.12). Catalysed by aspartyl-tRNA synthetase: aspS (IB49_04725).
  L-Glutamate => L-Glutamyl-tRNA(Glu). tRNA(Glu) + L-Glutamate + ATP <=> L-Glutamyl-tRNA(Glu) + Diphosphate + AMP (R05578, EC 6.1.1.24). Catalysed by nondiscriminating glutamyl-tRNA synthetase: IB49_10700.
  L-Serine => L-Seryl-tRNA(Sec). ATP + L-Serine + tRNA(Sec) <=> AMP + Diphosphate + L-Seryl-tRNA(Sec) (R08218, EC 6.1.1.11). Catalysed by seryl-tRNA synthetase: IB49_10235.

Other genes on the map:
  IB49_06505: tRNA-Asp [K14221]
  IB49_06520: tRNA-Glu [K14224]
  IB49_13115: tRNA-Thr [K14234]
  IB49_00745: tRNA-Tyr [K14236]
  IB49_06490: tRNA-Tyr [K14236]
